peptidoglycan biosynthesis II (staphylococci) in an organism or community that the file does not name
Subsystem of Muricauda_eckloniae (AuReMe/HoloInteract), a genome-scale metabolic model of an organism or community that the file does not name. It holds 6 reactions and 8 genes.
The model file names no subsystems; reactions are grouped by the subsystem or pathway that their identifiers have in BiGG, VMH, KEGG or MetaCyc, so a group may be only a fragment of its pathway.

reaction | equation | compartment | EC | gene rule | PMID
RXN-11291 | 2 {β-D-GlcNAc-(1→4)-3-O-[L-Ala-γ-D-iGln-(6-N-Gly5)-L-Lys-D-Ala-D-Ala]-Mur2Ac}-PP-Und <=> H+ + di-trans,octa-cis-undecaprenyl diphosphate + peptidoglycan dimer (S. aureus) | cytosol | - | (BSI__Clin_U_DA1__k141_28650_100) or (BSI__Clin_U_DA1__k141_194082_53) or (BSI__Clin_U_DA1__k141_194082_70) | -
RXN-15521 | a nascent peptidoglycan with (L-alanyl-γ-D-glutamyl-L-lysyl-D-alanyl-D-alanine) pentapeptide + Und-PP-β-D-GlcNAc-(1->4)-MurNAc-L-Ala-γ-D-Glu-L-Lys-D-Ala-D-Ala <=> di-trans,octa-cis-undecaprenyl diphosphate + a nascent peptidoglycan with (L-alanyl-γ-D-glutamyl-L-lysyl-D-alanyl-D-alanine) pentapeptide | cytosol | - | (BSI__Clin_U_DA1__k141_28650_100) or (BSI__Clin_U_DA1__k141_194082_53) or (BSI__Clin_U_DA1__k141_194082_70) | -
6.3.2.10-RXN: UDP-N-acetylmuramoyl-L-alanyl-D-glutamyl-L-lysine:alanyl-D-alanine | UDP-N-acetyl-α-D-muramoyl-L-alanyl-γ-D-glutamyl-L-lysine + D-alanyl-D-alanine + ATP => H+ + UDP-N-acetyl-α-D-muramoyl-L-alanyl-γ-D-glutamyl-L-lysyl-D-alanyl-D-alanine + phosphate + ADP | cytosol | - | (BSI__Clin_U_DA1__k141_194361_18) or (BSI__Clin_U_DA1__k141_119494_178) or (BSI__Clin_U_DA1__k141_194361_443) | -
RXN-8975: MraY transferase | UDP-N-acetyl-α-D-muramoyl-L-alanyl-γ-D-glutamyl-L-lysyl-D-alanyl-D-alanine + di-trans,octa-cis-undecaprenyl phosphate <=> Und-PP-Mur2Ac-L-Ala-γ-D-Glu-L-Lys-D-Ala-D-Ala + UMP | cytosol | - | BSI__Clin_U_DA1__k141_114303_79 | -
RXN-8976: MurG transferase | Und-PP-Mur2Ac-L-Ala-γ-D-Glu-L-Lys-D-Ala-D-Ala + UDP-N-acetyl-α-D-glucosamine <=> H+ + Und-PP-β-D-GlcNAc-(1->4)-MurNAc-L-Ala-γ-D-Glu-L-Lys-D-Ala-D-Ala + UDP | cytosol | - | BSI__Clin_U_DA1__k141_114303_76 | -
RXN-22558 | {β-D-GlcNAc-(1→4)-3-O-[L-Ala-γ-D-iGln-(6-N-Gly5)-L-Lys-D-Ala-D-Ala]-Mur2Ac}-PP-Und + a nascent peptidoglycan (S. aureus) => a nascent peptidoglycan (S. aureus) + di-trans,octa-cis-undecaprenyl diphosphate + H+ | cytosol | - | (BSI__Clin_U_DA1__k141_28650_100) or (BSI__Clin_U_DA1__k141_194082_53) or (BSI__Clin_U_DA1__k141_194082_70) | -

Genes: BSI__Clin_U_DA1__k141_114303_76, BSI__Clin_U_DA1__k141_114303_79, BSI__Clin_U_DA1__k141_28650_100, BSI__Clin_U_DA1__k141_194082_53, BSI__Clin_U_DA1__k141_194082_70, BSI__Clin_U_DA1__k141_194361_18, BSI__Clin_U_DA1__k141_119494_178, BSI__Clin_U_DA1__k141_194361_443